output_orthofinder_from_IAI1 (PaulineGHG/aucomana): pyrimidine deoxyribonucleotides de novo biosynthesis II
Organism: an organism or community that the file does not name
7 reactions and 6 genes.

1. anaerobic ribonucleoside-triphosphate reductase
   formate + CTP + H+ -> dCTP + CO2 + H2O  (cytosol)
   Genes: SF4252

2. 2'-deoxycytidine 5'-triphosphate deaminase
   H+ + dCTP + H2O -> ammonium + dUTP  (cytosol)
   Genes: SF2129

3. deoxyuridinetriphosphatase
   dUTP + H2O -> H+ + dUMP + diphosphate  (cytosol)
   Genes: SF3679

4. thymidylate synthetase
   a 5,10-methylenetetrahydrofolate + dUMP -> dTMP + a 7,8-dihydrofolate  (cytosol)
   Genes: SF2837

5. thymidylate kinase
   ATP + dTMP -> ADP + dTDP  (cytosol)
   Genes: SF1102

6. multifunctional nucleoside diphosphate kinase and apyrimidinic endonuclease and 3'-phosphodiesterase
   dTDP + ATP -> dTTP + ADP  (cytosol)
   Genes: SF2564

7. anaerobic ribonucleoside-triphosphate reductase
   formate + UTP + H+ -> dUTP + CO2 + H2O  (cytosol)
   Genes: SF4252